One subsystem of Staphylococcus aureus subsp. aureus Mu3 SEED model (ModelSEED/ProjectNotebooks), a genome-scale metabolic model of Staphylococcus aureus subsp. aureus Mu3: 5 reactions and 3 genes.

- NAD + Glycerate <=> NADH + H+ + Hydroxypyruvate in the cytosol. D-Glycerate:NADP+ 2-oxidoreductase (EC 1.1.1.26), encoded by (peg.851) or (peg.2115).
- NADP + Glycerate <=> NADPH + H+ + Hydroxypyruvate in the cytosol. D-Glycerate:NADP+ 2-oxidoreductase (EC 1.1.1.79), encoded by (peg.851) or (peg.2115).
- H2O + 2-Phosphoglycolate => Phosphate + H+ + Glycolate in the cytosol. 2-Phosphoglycolate phosphohydrolase (EC 3.1.3.18), encoded by peg.539.
- NAD + Glycolate <=> NADH + Glyoxalate + H+ in the cytosol. Glycolate:NAD+ oxidoreductase (EC 1.1.1.26), encoded by (peg.851) or (peg.2115).
- NADP + Glycolate <=> NADPH + Glyoxalate + H+ in the cytosol. Glycolate:NADP+ oxidoreductase (EC 1.1.1.79), encoded by (peg.851) or (peg.2115).

Subsystem: Glycolate, glyoxylate interconversions